Cholesterol biosynthesis 2 in Homo sapiens
Subsystem of ecModel (SysBioChalmers/EnzymeConstrained_humanModels), a genome-scale metabolic model of Homo sapiens. It holds 4 reactions and 3 genes.
The model file names no subsystems; reactions are grouped by the subsystem or pathway that their identifiers have in BiGG, VMH, KEGG or MetaCyc, so a group may be only a fragment of its pathway.

reaction | equation | compartment | EC | gene rule | PMID
(No1) | 5alpha-cholesta-7,24-dien-3beta-ol [cytosol] + H+ [cytosol] + NADPH [cytosol] + 0.00162443 prot_Q15392 [extracellular] -> lathosterol [cytosol] + NADP+ [cytosol] | several | - | DHCR24 | -
(No1) | H+ [cytosol] + lathosterol [cytosol] + NADH [cytosol] + O2 [cytosol] + 0.000793651 prot_O75845 [extracellular] -> 2 H2O [cytosol] + NAD+ [cytosol] + provitamin D3 [cytosol] | several | - | SC5D | -
(No1) | H+ [cytosol] + NADPH [cytosol] + provitamin D3 [cytosol] + 0.505472 prot_Q9UBM7 [extracellular] -> cholesterol [cytosol] + NADP+ [cytosol] | several | - | DHCR7 | -
(No1) | H+ [cytosol] + lathosterol [cytosol] + NADPH [cytosol] + O2 [cytosol] + 0.000793651 prot_O75845 [extracellular] -> 2 H2O [cytosol] + NADP+ [cytosol] + provitamin D3 [cytosol] | several | - | SC5D | -

Genes: DHCR24, SC5D, DHCR7